One subsystem of 2015_06_04_meoh_model (marichards/methanococcus), a genome-scale metabolic model of an organism or community that the file does not name: 5 reactions and 6 genes.
The model file names no subsystems; reactions are grouped by the subsystem or pathway that their identifiers have in BiGG, VMH, KEGG or MetaCyc, so a group may be only a fragment of its pathway.

1. Sedoheptulose-7-phosphate:D-glyceraldehyde-3-phosphate, EC 2.2.1.1
   Sedoheptulose7-phosphate + Glyceraldehyde3-phosphate <-> D-Xylulose5-phosphate + ribose-5-phosphate  (cytosol)
   Genes: mmp1113 or mmp1115

2. D-Ribulose-5-phosphate 3-epimerase, EC 5.1.3.1
   D-Ribulose5-phosphate <-> D-Xylulose5-phosphate  (cytosol)
   Genes: mmp1114

3. ATP:D-ribose-5-phosphate pyrophosphotransferase, EC 2.7.6.1
   ATP + ribose-5-phosphate <-> AMP + PRPP  (cytosol)
   Genes: mmp0410

4. D-Ribose-5-phosphate ketol-isomerase, EC 5.3.1.6
   ribose-5-phosphate <-> D-Ribulose5-phosphate  (cytosol)
   Genes: mmp1189

5. Sedoheptulose-7-phosphate:D-glyceraldehyde-3-phosphate, EC 2.2.1.2
   Sedoheptulose7-phosphate + Glyceraldehyde3-phosphate <-> D-fructose-6-phosphate + D-Erythrose4-phosphate  (cytosol)
   Genes: mmp1308

Subsystem: Pentose phosphate pathway